One subsystem of Path2Models BMID000000140426, a genome-scale metabolic model of Bartonella quintana (strain Toulouse): 17 reactions and 27 genes.
The model assigns no subsystems; reactions are grouped by the KEGG pathway of their KEGG reaction, so a group may be only a fragment of its pathway. Arrows are two-way because the pipeline did not curate directions.

1. Succinate:CoA ligase (ADP-forming), EC 6.2.1.4, 6.2.1.5
   ADP + phosphate + succinyl-CoA(5-) ⇌ CoA + succinate(2-) + ATP  (intracellular)
   Genes: BQ13430 or BQ13440

2. Succinate:(acceptor) oxidoreductase, EC 1.3.5.1, 1.3.99.1
   H(+) + succinate(2-) + FAD ⇌ H(+) + FADH2 + fumarate(2-)  (intracellular)
   Genes: BQ12690 or BQ12700 or BQ12710 or BQ12720

3. (S)-malate hydro-lyase (fumarate-forming), EC 4.2.1.2
   H2O + fumarate(2-) ⇌ (S)-malate  (intracellular)
   Genes: BQ10770

4. (S)-malate:NAD+ oxidoreductase, EC 1.1.1.299, 1.1.1.37, 1.1.1.38
   H(+) + NADH(2-) + oxaloacetate ⇌ NAD(+) + (S)-malate  (intracellular)
   Genes: BQ13450

5. succinyl-CoA:malate CoA-transferase, EC 2.8.3.-
   succinyl-CoA(5-) + (S)-malate ⇌ (S)-malyl-CoA + succinate(2-)  (intracellular)
   Genes: BQ13430 or BQ13440

6. isocitrate hydro-lyase (cis-aconitate-forming), EC 4.2.1.3
   H2O + cis-aconitate(3-) ⇌ isocitrate(3-)  (intracellular)
   Genes: BQ01090

7. Isocitrate:NADP+ oxidoreductase (decarboxylating), EC 1.1.1.42
   CO(2) + 2-oxoglutarate + NADPH ⇌ NADP(+) + isocitrate(3-)  (intracellular)
   Genes: BQ07780

8. 5,10-methylenetetrahydrofolate:NADP+ oxidoreductase, EC 1.5.1.5
   (6R)-5,10-methylenetetrahydrofolate + NADP(+) ⇌ (6R)-5,10-methenyltetrahydrofolate + NADPH  (intracellular)
   Genes: BQ02960

9. 5,10-Methenyltetrahydrofolate 5-hydrolase (decyclizing), EC 3.5.4.9, 6.3.4.3
   H2O + (6R)-5,10-methenyltetrahydrofolate ⇌ H(+) + 10-formyltetrahydrofolate(2-)  (intracellular)
   Genes: BQ02960

10. Formate:tetrahydrofolate ligase (ADP-forming), EC 3.5.4.9, 6.3.4.3
   ATP + formate + (6S)-5,6,7,8-tetrahydrofolate ⇌ 10-formyltetrahydrofolate(2-) + ADP + phosphate  (intracellular)
   Genes: BQ07390 or BQ12870

11. citrate hydro-lyase (cis-aconitate-forming), EC 4.2.1.3, 4.2.1.4
   H2O + cis-aconitate(3-) ⇌ citrate  (intracellular)
   Genes: BQ01090

12. acetyl-CoA:oxaloacetate C-acetyltransferase [(pro-S)-carboxymethyl-forming, ADP-phosphorylating], EC 2.3.3.8, 4.1.3.6
   CoA + citrate + ATP ⇌ acetyl-CoA(4-) + oxaloacetate + ADP + phosphate  (intracellular)
   Genes: BQ06850

13. Acetate:CoA ligase (AMP-forming), EC 6.2.1.1
   diphosphate(3-) + AMP + acetyl-CoA(4-) ⇌ CoA + acetate + ATP  (intracellular)
   Genes: BQ12330

14. Acetyl-CoA:carbon-dioxide ligase (ADP-forming), EC 6.4.1.2
   H(+) + malonyl-CoA(5-) + ADP + phosphate ⇌ acetyl-CoA(4-) + ATP + bicarbonate  (intracellular)
   Genes: BQ00320 or BQ06520 or BQ06530 or BQ13250

15. pyruvate:ferredoxin 2-oxidoreductase (CoA-acetylating), EC 1.2.7.-, 1.2.7.1
   H(+) + CO(2) + reduced ferredoxin + acetyl-CoA(4-) ⇌ CoA + oxidized ferredoxin + pyruvate  (intracellular)
   Genes: BQ04910 or BQ04920 or BQ04930 or BQ04940 or BQ13400

16. 2-oxoglutarate:ferredoxin oxidoreductase (decarboxylating), EC 1.2.7.3
   2 H(+) + CO(2) + 2 reduced ferredoxin + succinyl-CoA(5-) ⇌ CoA + 2 oxidized ferredoxin + 2-oxoglutarate  (intracellular)
   Genes: BQ04940 or BQ13400 or BQ13410 or BQ13420

17. ATP:pyruvate,phosphate phosphotransferase, EC 2.7.9.1
   pyruvate + ATP + phosphate ⇌ H(+) + diphosphate(3-) + AMP + phosphoenolpyruvate  (intracellular)
   Genes: BQ03760

Subsystem: Carbon fixation pathways in prokaryotes